One subsystem of Allomuricauda_algicola (AuReMe/HoloInteract), a genome-scale metabolic model of Flagellimonas algicola: 3 reactions and 4 genes.

1. acetolactate synthase small subunit
   H+ + 2 pyruvate -> (S)-2-acetolactate + CO2  (cytosol)
   Genes: (FGG15_RS03865) or (FGG15_RS03855)

2. ketol-acid reductoisomerase
   (S)-2-acetolactate + NADPH + H+ -> (2R)-2,3-dihydroxy-3-methylbutanoate + NADP+  (cytosol)
   Genes: FGG15_RS03850

3. dihydroxy-acid dehydratase
   (2R)-2,3-dihydroxy-3-methylbutanoate -> 3-methyl-2-oxobutanoate + H2O  (cytosol)
   Genes: FGG15_RS03870

Subsystem: pyruvate fermentation to isobutanol (engineered)